Generated by homology with MetaCyc database (JunGeng/Microbiota-D3): anhydromuropeptides recycling I
Organism: Clostridium sp.
5 reactions and 6 genes.

reaction | equation | compartment | EC | gene rule | PMID
5.4.2.10-RXN: phosphoglucosamine mutase | D-Glucosamine phosphate ⇌ alpha-D-glucosamine 1-phosphate | system | 5.4.2.10 | WP_008401374.1 | -
2.3.1.157-RXN: glucosamine-1-phosphate N-acetyltransferase;glucosamine-1-phosphate acetyltransferase | acetyl-CoA + alpha-D-glucosamine 1-phosphate → coenzyme A + N-acetyl-alpha-D-glucosamine 1-phosphate + H+ | system | 2.3.1.157 | WP_008400197.1 or WP_008403088.1 | -
NAG1P-URIDYLTRANS-RXN: UDP-N-acetylglucosamine pyrophosphorylase;N-acetylglucosamine-1-phosphate uridylyltransferase;N-acetylglucosamine-1-phosphate uridyltransferase;UDP-N-acetylglucosamine diphosphorylase | N-acetyl-alpha-D-glucosamine 1-phosphate + H+ + UTP → diphosphate + UDP-N-acetyl-alpha-D-glucosamine | system | 2.7.7.23 | WP_008400197.1 or WP_008401392.1 or WP_008403088.1 | -
UDPNACETYLGLUCOSAMENOLPYRTRANS-RXN: UDP-N-acetylglucosamine 1-carboxyvinyltransferase;UDP-N-acetylglucosamine enolpyruvyl transferase | phosphoenolpyruvate + UDP-N-acetyl-alpha-D-glucosamine → phosphate + UDP-N-acetyl-alpha-D-glucosamine-enolpyruvate | system | 2.5.1.7 | WP_008400468.1 | -
UDPNACETYLMURAMATEDEHYDROG-RXN: UDP-N-acetylenolpyruvylglucosamine reductase;UDP-N-acetylenolpyruvoylglucosamine reductase | NADPH + H+ + UDP-N-acetyl-alpha-D-glucosamine-enolpyruvate → NADP+ + UDP-N-acetyl-alpha-D-muramate | system | 1.3.1.98 | WP_008401346.1 | -